679190.3 (emmamglass/bacterialvaginosis_interactions): fatty acid beta-oxidation II (peroxisome)
Organism: Hoylesella buccalis ATCC 35310
3 reactions and 2 genes.
The model file names no subsystems; reactions are grouped by the subsystem or pathway that their identifiers have in BiGG, VMH, KEGG or MetaCyc, so a group may be only a fragment of its pathway.
The model names genes by KEGG entries, such as fnu:FN1424. These are probably homologs, not this organism's own genes.

1. Acyl-Coa Oxidase, EC 1.3.3.6
   Hexanoyl-CoA + O2 -> (2E)-Hexenoyl-CoA + H2O2  (cytosol)
   Genes: fnu:FN1424 or lkm:EFP84_03675

2. Acyl-Coa Oxidase, EC 1.3.3.6
   Myristoyl-CoA + O2 -> (2E)-Tetradecenoyl-CoA + H2O2  (cytosol)
   Genes: lkm:EFP84_03675

3. Acyl-Coa Oxidase, EC 1.3.3.6
   O2 + Palmitoyl-CoA -> (2E)-Hexadecenoyl-CoA + H2O2  (cytosol)
   Genes: lkm:EFP84_03675